Purine metabolism in Bacillus smithii DSM 4216
Subsystem of EMBL GEMs Bacillus smithii DSM 4216, a genome-scale metabolic model of Bacillus smithii DSM 4216. It holds 3 reactions and 4 genes.
The model file names no subsystems; reactions are grouped by the subsystem or pathway that their identifiers have in BiGG, VMH, KEGG or MetaCyc, so a group may be only a fragment of its pathway.

- Allantoin [extracellular space] + H+ [extracellular space] <=> Allantoin [cytosol] + H+ [cytosol]. Allantoin transport in via proton symport, encoded by BSM4216_RS10115 or WP_048624463.1.
- ATP + Deoxyadenosine => ADP + DAMP + H+ in the cytosol. Deoxyadenosine kinase (EC 2.7.1.76), encoded by BSM4216_RS15610.
- ATP + IDP => ADP + ITP in the cytosol. Nucleoside diphosphate kinase  ATPIDP (EC 2.7.4.6), encoded by ndk.